Glycolysis / Gluconeogenesis in an organism or community that the file does not name
Subsystem of SRR9275506.asm1 (Gibbons-Lab/2021_microbiome_course_data), a genome-scale metabolic model of an organism or community that the file does not name. It holds 26 reactions and 29 genes.
The model file names no subsystems; reactions are grouped by the subsystem or pathway that their identifiers have in BiGG, VMH, KEGG or MetaCyc, so a group may be only a fragment of its pathway.

1. 6-phospho-beta-glucosidase, EC 3.2.1.86
   H2O + Salicin 6-phosphate <-> 2-(Hydroxymethyl)phenol + D-Glucose 6-phosphate  (cytosol)
   Genes: k141_58_97

2. Glucose-6-phosphate phosphatase, EC 3.1.3.58, 3.1.3.9
   D-Glucose 6-phosphate + H2O -> D-Glucose + Phosphate  (cytosol)
   Genes: k141_28_184 or k141_28_234 or k141_56_284

3. GalMr_2
   Alpha D-glucose <-> D-Glucose  (cytosol)

4. Hexokinase (D-glucose:ATP), EC 2.7.1.1, 2.7.1.2
   ATP + D-Glucose -> ADP + D-Glucose 6-phosphate + H+  (cytosol)
   Genes: k141_28_234 or k141_35_113 or k141_46_8 or k141_4_10 or k141_4_8

5. Glucose-6-phosphate isomerase, EC 5.3.1.9
   D-Glucose 6-phosphate <-> D-Fructose 6-phosphate  (cytosol)
   Genes: k141_56_61

6. Glucose 6 phosphate isomerase, EC 5.3.1.9
   Beta D glucose 6 phosphate <-> D-Fructose 6-phosphate  (cytosol)
   Genes: k141_56_61

7. Glucose-6-phosphateisomerase,glycosome
   Alpha-D-glucose 6 phosphate <-> D-Fructose 6-phosphate  (cytosol)
   Genes: k141_56_61

8. Alcohol dehydrogenase (ethanol, NADP), EC 1.1.1.1, 1.1.1.184, 1.1.1.2, 1.1.1.21, 1.1.1.71
   Ethanol + NADP+ <-> Acetaldehyde + H+ + NADPH  (cytosol)
   Genes: k141_47_97 or k141_56_342

9. Enolase, EC 4.2.1.11
   D-Glycerate 2-phosphate <-> H2O + Phosphoenolpyruvate  (cytosol)
   Genes: k141_11_10

10. Pyruvate kinase, EC 2.7.1.40
   ADP + H+ + Phosphoenolpyruvate -> ATP + Pyruvate  (cytosol)
   Genes: k141_33_138

11. L-lactate dehydrogenase, EC 1.1.1.27
   L-Lactate + NAD+ <-> H+ + NADH + Pyruvate  (cytosol)
   Genes: k141_35_92

12. Pyruvate dehydrogenase, EC 1.2.1.51, 1.2.4.1, 1.8.1.4, 2.3.1.12
   CoA + NAD+ + Pyruvate -> Acetyl-CoA + CO2 + NADH  (cytosol)
   Genes: k141_28_221

13. Phosphoenolpyruvate synthase, EC 2.7.9.2
   ATP + H2O + Pyruvate -> AMP + 2 H+ + Phosphoenolpyruvate + Phosphate  (cytosol)
   Genes: k141_20_6

14. Fructose-bisphosphate aldolase, EC 4.1.2.13
   D-Fructose 1,6-bisphosphate <-> Dihydroxyacetone phosphate + Glyceraldehyde 3-phosphate  (cytosol)
   Genes: k141_58_73

15. Triose-phosphate isomerase, EC 5.3.1.1
   Dihydroxyacetone phosphate <-> Glyceraldehyde 3-phosphate  (cytosol)
   Genes: k141_28_82 or k141_28_83

16. Glyceraldehyde-3-phosphate dehydrogenase, EC 1.2.1.12, 1.2.1.59
   Glyceraldehyde 3-phosphate + NAD+ + Phosphate <-> 3-Phospho-D-glyceroyl phosphate + H+ + NADH  (cytosol)
   Genes: k141_35_129

17. Glyceraldehyde-3-phosphate dehydrogenase (NAD(P)+) (phosphorylating), EC 1.2.1.13, 1.2.1.59
   3-Phospho-D-glyceroyl phosphate + H+ + NADPH -> Glyceraldehyde 3-phosphate + NADP+ + Phosphate  (cytosol)
   Genes: k141_35_129

18. Phosphoglycerate kinase, EC 2.7.2.3
   3-Phospho-D-glycerate + ATP <-> 3-Phospho-D-glyceroyl phosphate + ADP  (cytosol)
   Genes: k141_28_83

19. Fructose-bisphosphatase, EC 3.1.3.11
   D-Fructose 1,6-bisphosphate + H2O -> D-Fructose 6-phosphate + Phosphate  (cytosol)
   Genes: k141_35_217 or k141_57_20

20. Glucose-1-phosphatase, EC 3.1.3.10
   D-Glucose 1-phosphate + H2O -> D-Glucose + Phosphate  (cytosol)
   Genes: k141_28_184 or k141_35_217

21. Glucose-1-phosphatase, EC 3.1.3.10
   D-Glucose 1-phosphate + H2O -> D-Glucose + Phosphate  (periplasm)
   Genes: k141_50_39

22. Glycine-cleavage complex, EC 1.8.1.4
   Dihydrolipolprotein H2S2X + NAD+ -> H+ + Lipoylprotein S2X + NADH  (cytosol)
   Genes: k141_28_221 or k141_8_18

23. Glucose-1-phosphate adenylyltransferase, EC 2.7.7.27
   ATP + D-Glucose 1-phosphate + H+ -> ADPglucose + Diphosphate  (cytosol)
   Genes: k141_33_98

24. Phosphoglycerate mutase, EC 5.4.2.1, 5.4.2.11, 5.4.2.12
   D-Glycerate 2-phosphate <-> 3-Phospho-D-glycerate  (cytosol)
   Genes: k141_33_117 or k141_56_206

25. 1,4-alpha-glucan branching enzyme (glycogen -> bglycogen), EC 2.4.1.18
   Glycogen C6H10O5 -> Branching glycogen  (cytosol)
   Genes: k141_33_149

26. Glycogen debranching enzyme (bglycogen -> glycogen), EC 2.4.1.18
   Branching glycogen -> Glycogen C6H10O5  (cytosol)
   Genes: k141_33_133

Genes: k141_58_97, k141_47_97, k141_56_342, k141_11_10, k141_58_73, k141_35_217, k141_57_20, k141_28_184, k141_50_39, k141_56_61, k141_28_234, k141_56_284, k141_35_129, k141_28_221, k141_8_18, k141_33_149, k141_33_133, k141_33_98, k141_35_113, k141_46_8, k141_4_10, k141_4_8, k141_35_92, k141_28_83, k141_33_117, k141_56_206, k141_20_6, k141_33_138, k141_28_82